Cardiolipin Biosynthesis CL(i-12:0/a-13:0/a-15:0/i-19:0)[rac] (PW420246)

Organism: Mus musculus
Category: Metabolic
Propagated by homology from PW362389

Description:
Cardiolipin (CL) is an important component of the inner mitochondrial membrane where it constitutes about 20% of the total lipid composition. It is essential for the optimal function of numerous enzymes that are involved in mitochondrial energy metabolism (Wikipedia). Cardiolipin biosynthesis occurs mainly in the mitochondria, but there also exists an alternative synthesis route for CDP-diacylglycerol that takes place in the endoplasmic reticulum. This second route may supplement this pathway. All membrane-localized enzymes are coloured dark green in the image. First, dihydroxyacetone phosphate (or glycerone phosphate) from glycolysis is used by the cytosolic enzyme glycerol-3-phosphate dehydrogenase [NAD(+)] to synthesize sn-glycerol 3-phosphate. Second, the mitochondrial outer membrane enzyme glycerol-3-phosphate acyltransferase esterifies an acyl-group to the sn-1 position of sn-glycerol 3-phosphate to form 1-acyl-sn-glycerol 3-phosphate (lysophosphatidic acid or LPA). Third, the enzyme 1-acyl-sn-glycerol-3-phosphate acyltransferase converts LPA into phosphatidic acid (PA or 1,2-diacyl-sn-glycerol 3-phosphate) by esterifying an acyl-group to the sn-2 position of the glycerol backbone. PA is then transferred to the inner mitochondrial membrane to continue cardiolipin synthesis. Fourth, magnesium-dependent phosphatidate cytidylyltransferase catalyzes the conversion of PA into CDP-diacylglycerol. Fifth, CDP-diacylglycerol--glycerol-3-phosphate 3-phosphatidyltransferase synthesizes phosphatidylglycerophosphate (PGP). Sixth, phosphatidylglycerophosphatase and protein-tyrosine phosphatase dephosphorylates PGP to form phosphatidylglycerol (PG). Last, cardiolipin synthase catalyzes the synthesis of cardiolipin by transferring a phosphatidyl group from a second CDP-diacylglycerol to PG. It requires a divalent metal cation cofactor.

Reactions among these elements:
1. Dihydroxyacetone phosphate + NADH => Glycerol 3-phosphate + NAD; catalyst: Glycerol-3-phosphate dehydrogenase [NAD(+)], cytoplasmic (Gpd1)
2. Isododecanoyl-CoA + Glycerol 3-phosphate => Coenzyme A + LysoPA(i-12:0/0:0); catalyst: Glycerol-3-phosphate acyltransferase
3. LysoPA(i-12:0/0:0) + Anteisotridecanoyl-CoA => PA(i-12:0/a-13:0) + Coenzyme A; catalyst: 1-Acyl-sn-glycerol-3-phosphate acyltransferase epsilon
4. Cytidine triphosphate + PA(i-12:0/a-13:0) => Pyrophosphate + CDP-DG(i-12:0/a-13:0); catalyst: Phosphatidate cytidylyltransferase 2
5. CDP-DG(i-12:0/a-13:0) + Glycerol 3-phosphate => PGP(i-12:0/a-13:0) + Cytidine monophosphate; catalyst: CDP-diacylglycerol--glycerol-3-phosphate 3-phosphatidyltransferase, mitochondrial

Proteins:
Glycerol-3-phosphate dehydrogenase [NAD(+)], cytoplasmic (Gpd1, P13707); Glycerol-3-phosphate dehydrogenase [NAD(+)], cytoplasmic (Gpd1, Q5DTS5); 1-Acyl-sn-glycerol-3-phosphate acyltransferase epsilon (Agpat5, Q9D1E8); 1-acyl-sn-glycerol-3-phosphate acyltransferase epsilon (Agpat5, Q8CGN6); Phosphatidate cytidylyltransferase 2 (Cds2, Q99L43); Phosphatidate cytidylyltransferase 2 (Cds2, Q6NSU1); CDP-diacylglycerol--glycerol-3-phosphate 3-phosphatidyltransferase, mitochondrial (Pgs1, Q8BHF7); CDP-diacylglycerol--glycerol-3-phosphate 3-phosphatidyltransferase, mitochondrial (Pgs1, Q8R4R7); Phosphatidylglycerophosphatase and protein-tyrosine phosphatase 1 (Ptpmt1, Q66GT5); Phosphatidylglycerophosphatase and protein-tyrosine phosphatase 1 (Ptpmt1, Q9D622); Glycerol-3-phosphate acyltransferase; Cardiolipin synthase

Genes in the diagram:
Gpam, Crls1

Metabolites:
Anteisotridecanoyl-CoA; CDP-DG(a-15:0/i-19:0); CDP-DG(i-12:0/a-13:0); Coenzyme A; Cytidine monophosphate; Cytidine triphosphate; Dihydroxyacetone phosphate; Glycerol 3-phosphate; Hydrogen Ion; Isododecanoyl-CoA; LysoPA(i-12:0/0:0); NAD; NADH; PA(i-12:0/a-13:0); PG(16:0/16:0); PGP(i-12:0/a-13:0); Phosphate; Pyrophosphate; Water